Aminoacyl-tRNA biosynthesis in Desulfomonile tiedjei (strain ATCC 49306 / DSM 6799 / DCB-1)
Subsystem of Path2Models BMID000000142679, a genome-scale metabolic model of Desulfomonile tiedjei (strain ATCC 49306 / DSM 6799 / DCB-1). It holds 24 reactions and 26 genes.
The model assigns no subsystems; reactions are grouped by the KEGG pathway of their KEGG reaction, so a group may be only a fragment of its pathway. Arrows are two-way because the pipeline did not curate directions.

1. selenophosphate:L-seryl-tRNASec selenium transferase, EC 2.9.1.1
   H(+) + phosphate + L-selenocysteinyl-tRNA(Sec) ⇌ selenophosphate + L-seryl-tRNA(Sec)  (intracellular)
   Genes: Desti_3880
   KEGG R08219

2. L-serine:tRNASec ligase (AMP-forming), EC 6.1.1.11
   H(+) + ATP + L-serine + tRNA(Sec) ⇌ diphosphate(3-) + AMP + L-seryl-tRNA(Sec)  (intracellular)
   Genes: Desti_5519
   KEGG R08218

3. L-glutamate:tRNA(Glu) ligase (AMP-forming), EC 6.1.1.17, 6.1.1.24
   ATP + L-glutamate + tRNA(Glu) ⇌ diphosphate(3-) + AMP + L-glutamyl-tRNA(Glu)  (intracellular)
   Genes: Desti_4874
   KEGG R05578

4. Glu-tRNA(Gln):L-glutamine amido-ligase(ADP-forming), EC 6.3.5.7
   H2O + ATP + L-glutamine zwitterion + L-glutamyl-tRNA(Glu) ⇌ 2 H(+) + ADP + L-glutamate + Gln-tRNA(Gln) + phosphate  (intracellular)
   Genes: Desti_2940 or Desti_2941 or Desti_2942
   KEGG R03905

5. Asp-tRNA(Asn):L-glutamine amido-ligase (ADP-forming), EC 6.3.5.6
   H2O + ATP + L-glutamine zwitterion + L-aspartyl-tRNA(Asn) ⇌ 2 H(+) + ADP + L-glutamate + Asn-tRNA(Asn) + phosphate  (intracellular)
   Genes: Desti_2940 or Desti_2941 or Desti_2942
   KEGG R04212

6. L-Asparagine:tRNA(Asn) ligase (AMP-forming), EC 6.1.1.22
   H(+) + diphosphate(3-) + AMP + Asn-tRNA(Asn) ⇌ L-asparagine zwitterion + ATP + tRNA(Asn)  (intracellular)
   Genes: Desti_1152
   KEGG R03648

7. L-Isoleucine:tRNA(Ile) ligase (AMP-forming), EC 6.1.1.5
   H(+) + diphosphate(3-) + AMP + L-isoleucyl-tRNA(Ile) ⇌ L-isoleucine zwitterion + ATP + tRNA(Ile)  (intracellular)
   Genes: Desti_4083
   KEGG R03656

8. L-Histidine:tRNA(His) ligase (AMP-forming), EC 6.1.1.21
   H(+) + diphosphate(3-) + AMP + L-histidyl-tRNA(His) ⇌ L-histidine zwitterion + ATP + tRNA(His)  (intracellular)
   Genes: Desti_1260
   KEGG R03655

9. L-Phenylalanine:tRNA(Ala) ligase (AMP-forming), EC 6.1.1.20
   H(+) + diphosphate(3-) + AMP + L-phenylalanyl-tRNA(Phe) ⇌ ATP + tRNA(Phe) + L-phenylalanine  (intracellular)
   Genes: Desti_3847 or Desti_3848
   KEGG R03660

10. L-Arginine:tRNA(Arg) ligase (AMP-forming), EC 6.1.1.19
   2 H(+) + diphosphate(3-) + AMP + Arg-tRNA(Arg) ⇌ ATP + L-argininium(1+) + tRNA(Arg)  (intracellular)
   Genes: Desti_3928
   KEGG R03646

11. L-Cysteine:tRNA(Cys) ligase (AMP-forming), EC 6.1.1.16
   H(+) + ATP + L-cysteine zwitterion + tRNA(Cys) ⇌ diphosphate(3-) + AMP + L-cysteinyl-tRNA(Cys)  (intracellular)
   Genes: Desti_1089
   KEGG R03650

12. glycine:tRNA(Gly) ligase (AMP-forming), EC 6.1.1.14
   H(+) + diphosphate(3-) + AMP + glycyl-tRNA(Gly) ⇌ glycine + ATP + tRNA(Gly)  (intracellular)
   Genes: Desti_3984 or Desti_3985
   KEGG R03654

13. L-Aspartate:tRNA(Asp) ligase (AMP-forming), EC 6.1.1.12, 6.1.1.23
   ATP + L-aspartate(1-) + tRNA(Asp) ⇌ diphosphate(3-) + AMP + L-aspartyl-tRNA(Asn)  (intracellular)
   Genes: Desti_1259
   KEGG R05577

14. L-Serine:tRNA(Ser) ligase (AMP-forming), EC 6.1.1.11
   H(+) + diphosphate(3-) + AMP + L-seryl-tRNA(Ser) ⇌ ATP + L-serine + tRNA(Ser)  (intracellular)
   Genes: Desti_5519
   KEGG R03662

15. L-Methionine:tRNAMet ligase (AMP-forming), EC 6.1.1.10
   H(+) + diphosphate(3-) + AMP + Met-tRNA(Met) ⇌ ATP + L-methionine zwitterion + tRNA(Met)  (intracellular)
   Genes: Desti_1267
   KEGG R03659

16. L-Valine:tRNAVal ligase (AMP-forming), EC 6.1.1.9
   H(+) + diphosphate(3-) + AMP + L-valyl-tRNA(Val) ⇌ L-valine zwitterion + ATP + tRNA(Val)  (intracellular)
   Genes: Desti_3684
   KEGG R03665

17. L-Alanine:tRNA(Ala) ligase (AMP-forming), EC 6.1.1.7
   H(+) + diphosphate(3-) + AMP + Ala-tRNA(Ala) ⇌ ATP + L-alanine zwitterion + tRNA(Ala)  (intracellular)
   Genes: Desti_2545
   KEGG R03038

18. L-Lysine:tRNALys ligase (AMP-forming), EC 6.1.1.6
   H(+) + ATP + L-lysinium(1+) + MNXM95609 ⇌ diphosphate(3-) + AMP + L-lysyl-tRNA(Lys)  (intracellular)
   Genes: Desti_3121
   KEGG R03658

19. L-Leucine:tRNA(Leu) ligase (AMP-forming), EC 6.1.1.4
   H(+) + diphosphate(3-) + AMP + Leu-tRNA(Leu) ⇌ L-leucine zwitterion + ATP + tRNA(Leu)  (intracellular)
   Genes: Desti_3834
   KEGG R03657

20. L-Threonine:tRNA(Thr) ligase (AMP-forming), EC 6.1.1.3
   H(+) + diphosphate(3-) + AMP + L-threonyl-tRNA(Thr) ⇌ L-threonine zwitterion + ATP + tRNA(Thr)  (intracellular)
   Genes: Desti_1148
   KEGG R03663

21. L-Tryptophan -tRNA(Trp) ligase (AMP-forming), EC 6.1.1.2
   H(+) + diphosphate(3-) + AMP + L-tryptophyl-tRNA(Trp) ⇌ ATP + tRNA(Trp) + L-tryptophan zwitterion  (intracellular)
   Genes: Desti_4120
   KEGG R03664

22. L-Tyrosine:tRNA(Tyr) ligase (AMP-forming), EC 6.1.1.1
   H(+) + diphosphate(3-) + AMP + L-tyrosyl-tRNA(Tyr) ⇌ ATP + L-tyrosine zwitterion + tRNA(Tyr)  (intracellular)
   Genes: Desti_3999
   KEGG R02918

23. L-proline:tRNA(Pro) ligase (AMP-forming), EC 6.1.1.15
   H(+) + diphosphate(3-) + AMP + L-prolyl-tRNA(Pro) ⇌ L-proline + ATP + tRNA(Pro)  (intracellular)
   Genes: Desti_5005
   KEGG R03661

24. 10-Formyltetrahydrofolate:L-methionyl-tRNA N-formyltransferase, EC 2.1.2.9
   (6S)-5,6,7,8-tetrahydrofolate + N-formylmethionyl-tRNA(fMet) ⇌ 10-formyltetrahydrofolate(2-) + Met-tRNA(Met)  (intracellular)
   Genes: Desti_4144
   KEGG R03940